A KEGG organism pathway
Organism: Mycoplasmoides gallisepticum R(high) (Prokaryotes > Bacteria > Mycoplasmatota > Mycoplasmoides) (part 1 of 2)
Genes are placed on KEGG's reference pathway by orthology. The organism may not use every step.

## Reaction sequence 1
1) Glycerone phosphate <=> D-Glyceraldehyde 3-phosphate. D-Glyceraldehyde 3-phosphate <=> Glycerone phosphate (R01015, EC 5.3.1.1). Catalysed by triosephosphate isomerase (TIM): tpiA (MGAH_0357).
2) D-Glyceraldehyde 3-phosphate <=> 3-Phospho-D-glyceroyl phosphate. D-Glyceraldehyde 3-phosphate + Orthophosphate + NAD+ <=> 3-Phospho-D-glyceroyl phosphate + NADH + H+ (R01061, EC 1.2.1.12). Catalysed by glyceraldehyde 3-phosphate dehydrogenase (phosphorylating): MGAH_0330, gapd (MGAH_1186).
3) 3-Phospho-D-glyceroyl phosphate <=> 3-Phospho-D-glycerate. ATP + 3-Phospho-D-glycerate <=> ADP + 3-Phospho-D-glyceroyl phosphate (R01512, EC 2.7.2.3). Catalysed by phosphoglycerate kinase: pgk (MGAH_1187).
4) 3-Phospho-D-glycerate <=> 2-Phospho-D-glycerate. 2-Phospho-D-glycerate <=> 3-Phospho-D-glycerate (R01518, EC 5.4.2.12). Catalysed by 2,3-bisphosphoglycerate-independent phosphoglycerate mutase: gpmI (MGAH_0356).
5) 2-Phospho-D-glycerate <=> Phosphoenolpyruvate. 2-Phospho-D-glycerate <=> Phosphoenolpyruvate + H2O (R00658, EC 4.2.1.11). Catalysed by enolase 1/2/3: eno (MGAH_0209).
6) Phosphoenolpyruvate <=> Pyruvate. ATP + Pyruvate <=> ADP + Phosphoenolpyruvate (R00200, EC 2.7.1.40). Catalysed by pyruvate kinase: pykF (MGAH_0156).

## Reaction sequence 2
1) Acetyl-CoA <=> Acetyl phosphate. Acetyl-CoA + Orthophosphate <=> CoA + Acetyl phosphate (R00230, EC 2.3.1.8). Catalysed by phosphate acetyltransferase: pta (MGAH_0432).
2) Acetyl phosphate <=> Acetate. ATP + Acetate <=> ADP + Acetyl phosphate (R00315, EC 2.7.2.1). Catalysed by acetate kinase: ackA (MGAH_0169).

## Reaction sequence 3 (genes listed for only part of it)
1) alpha-D-Glucose <=> alpha-D-Glucose 6-phosphate. Reaction R01786 or R02189 or R09085. No gene is listed for this step.
2) alpha-D-Glucose 6-phosphate <=> D-Fructose 6-phosphate (R13199, EC 5.3.1.9). Catalysed by glucose-6-phosphate isomerase: pgi (MGAH_0457).
3) D-Fructose 6-phosphate <=> D-Fructose 1,6-bisphosphate. ATP + D-Fructose 6-phosphate <=> ADP + D-Fructose 1,6-bisphosphate (R00756, EC 2.7.1.11). Catalysed by 6-phosphofructokinase 1: pfkA (MGAH_0157).
4) D-Fructose 1,6-bisphosphate <=> Glycerone phosphate + D-Glyceraldehyde 3-phosphate (R01068, EC 4.1.2.13). Catalysed by fructose-bisphosphate aldolase, class II: fba (MGAH_0498).
5) Glycerone phosphate <=> D-Glyceraldehyde 3-phosphate. Reaction R01015 (tpiA), as in step 1 of reaction sequence 1.
6) D-Glyceraldehyde 3-phosphate <=> 3-Phospho-D-glyceroyl phosphate. Reaction R01061 (MGAH_0330, gapd), as in step 2 of reaction sequence 1.
7) 3-Phospho-D-glyceroyl phosphate <=> 3-Phospho-D-glycerate. Reaction R01512 (pgk), as in step 3 of reaction sequence 1.
8) 3-Phospho-D-glycerate <=> 2-Phospho-D-glycerate. Reaction R01518 (gpmI), as in step 4 of reaction sequence 1.
9) 2-Phospho-D-glycerate <=> Phosphoenolpyruvate. Reaction R00658 (eno), as in step 5 of reaction sequence 1.
10) Phosphoenolpyruvate <=> Pyruvate. Reaction R00200 (pykF), as in step 6 of reaction sequence 1.

## Reaction sequence 4 (genes listed for only part of it)
1) CO2 + D-Ribulose 1,5-bisphosphate <=> 3-Phospho-D-glycerate. Reaction R00024. No gene is listed for this step.
2) 3-Phospho-D-glycerate <=> 3-Phospho-D-glyceroyl phosphate. Reaction R01512 (pgk), as in step 3 of reaction sequence 1.
3) 3-Phospho-D-glyceroyl phosphate <=> D-Glyceraldehyde 3-phosphate. Reaction R01061 (MGAH_0330, gapd), as in step 2 of reaction sequence 1.
4) D-Glyceraldehyde 3-phosphate <=> Glycerone phosphate. Reaction R01015 (tpiA), as in step 1 of reaction sequence 1.
5) D-Glyceraldehyde 3-phosphate + Glycerone phosphate <=> D-Fructose 1,6-bisphosphate. Reaction R01068 (fba), as in step 4 of reaction sequence 3.
6) D-Fructose 1,6-bisphosphate <=> D-Fructose 6-phosphate. Reaction R00762. No gene is listed for this step.
7) D-Fructose 6-phosphate + D-Glyceraldehyde 3-phosphate <=> D-Erythrose 4-phosphate + D-Xylulose 5-phosphate (R01067, EC 2.2.1.1). Catalysed by transketolase: tktA_2 (MGAH_0342), tktA_1 (MGAH_0666).
8) D-Erythrose 4-phosphate + Glycerone phosphate <=> Sedoheptulose 1,7-bisphosphate. Sedoheptulose 1,7-bisphosphate <=> Glycerone phosphate + D-Erythrose 4-phosphate (R01829, EC 4.1.2.13). Catalysed by fructose-bisphosphate aldolase, class II: fba.
9) From the product of step 7: D-Erythrose 4-phosphate + D-Fructose 6-phosphate <=> Sedoheptulose 7-phosphate + D-Glyceraldehyde 3-phosphate. Reaction R08575. No gene is listed for this step.
10) From the product of step 8: Sedoheptulose 1,7-bisphosphate <=> Sedoheptulose 7-phosphate. Reaction R01845. No gene is listed for this step.
11) Sedoheptulose 7-phosphate + D-Glyceraldehyde 3-phosphate <=> D-Ribose 5-phosphate + D-Xylulose 5-phosphate (R01641, EC 2.2.1.1). Catalysed by transketolase: tktA_2, tktA_1.
12) D-Ribose 5-phosphate <=> D-Ribulose 5-phosphate (R01056, EC 5.3.1.6). Catalysed by ribose 5-phosphate isomerase B: rpiB (MGAH_0866).
13) From the product of step 11: D-Xylulose 5-phosphate <=> D-Ribulose 5-phosphate. D-Ribulose 5-phosphate <=> D-Xylulose 5-phosphate (R01529, EC 5.1.3.1). Catalysed by ribulose-phosphate 3-epimerase: rpe (MGAH_0455).
14) D-Ribulose 5-phosphate <=> D-Ribulose 1,5-bisphosphate. Reaction R01523. No gene is listed for this step.

## Reaction sequence 5 (genes listed for only part of it)
1) D-Glyceraldehyde 3-phosphate + Pyruvate <=> 1-Deoxy-D-xylulose 5-phosphate. Pyruvate + D-Glyceraldehyde 3-phosphate <=> 1-Deoxy-D-xylulose 5-phosphate + CO2 (R05636, EC 2.2.1.7). Catalysed by 1-deoxy-D-xylulose-5-phosphate synthase: MGAH_1267.
2) 1-Deoxy-D-xylulose 5-phosphate <=> 2-C-Methyl-D-erythritol 4-phosphate. 2-C-Methyl-D-erythritol 4-phosphate + NADP+ <=> 1-Deoxy-D-xylulose 5-phosphate + NADPH + H+ (R05688, EC 1.1.1.267). Catalysed by 1-deoxy-D-xylulose-5-phosphate reductoisomerase: dxr (MGAH_0787).
3) 2-C-Methyl-D-erythritol 4-phosphate <=> 4-(Cytidine 5'-diphospho)-2-C-methyl-D-erythritol. Reaction R05633. No gene is listed for this step.
4) 4-(Cytidine 5'-diphospho)-2-C-methyl-D-erythritol <=> 2-Phospho-4-(cytidine 5'-diphospho)-2-C-methyl-D-erythritol. 4-(Cytidine 5'-diphospho)-2-C-methyl-D-erythritol + ATP <=> 2-Phospho-4-(cytidine 5'-diphospho)-2-C-methyl-D-erythritol + ADP (R05634, EC 2.7.1.148). Catalysed by 4-diphosphocytidyl-2-C-methyl-D-erythritol kinase: ispE (MGAH_0635).
5) 2-Phospho-4-(cytidine 5'-diphospho)-2-C-methyl-D-erythritol <=> 2-C-Methyl-D-erythritol 2,4-cyclodiphosphate. 2-Phospho-4-(cytidine 5'-diphospho)-2-C-methyl-D-erythritol <=> 2-C-Methyl-D-erythritol 2,4-cyclodiphosphate + CMP (R05637, EC 4.6.1.12). Catalysed by 2-C-methyl-D-erythritol 2,4-cyclodiphosphate synthase: ispF (MGAH_0657).
6) 2-C-Methyl-D-erythritol 2,4-cyclodiphosphate <=> 1-Hydroxy-2-methyl-2-butenyl 4-diphosphate. 2-C-Methyl-D-erythritol 2,4-cyclodiphosphate + 2 Reduced ferredoxin <=> 1-Hydroxy-2-methyl-2-butenyl 4-diphosphate + H2O + 2 Oxidized ferredoxin (R08689, EC 1.17.7.1). Catalysed by (E)-4-hydroxy-3-methylbut-2-enyl-diphosphate synthase: ispG (MGAH_1156). Alternatively: 1-Hydroxy-2-methyl-2-butenyl 4-diphosphate + H2O + Oxidized flavodoxin <=> 2-C-Methyl-D-erythritol 2,4-cyclodiphosphate + Reduced flavodoxin (R10859, EC 1.17.7.3). Catalysed by (E)-4-hydroxy-3-methylbut-2-enyl-diphosphate synthase: ispG.
7) 1-Hydroxy-2-methyl-2-butenyl 4-diphosphate <=> Isopentenyl diphosphate. Reaction R05884. No gene is listed for this step.
8) Isopentenyl diphosphate <=> Dimethylallyl diphosphate. Reaction R01123. No gene is listed for this step.

## Reaction sequence 6 (genes listed for only part of it)
1) ADP <=> dADP. dADP + Thioredoxin disulfide + H2O <=> Thioredoxin + ADP (R02017, EC 1.17.4.1). Catalysed by ribonucleoside-diphosphate reductase alpha chain: nrdA (MGAH_0695); ribonucleoside-diphosphate reductase beta chain: nrdF (MGAH_0698).
2) dADP <=> dATP. Reaction R01137. No gene is listed for this step.
3) New starting compound: GDP <=> dGDP. dGDP + Thioredoxin disulfide + H2O <=> GDP + Thioredoxin (R02019, EC 1.17.4.1). Catalysed by ribonucleoside-diphosphate reductase alpha chain: nrdA; ribonucleoside-diphosphate reductase beta chain: nrdF.
4) dGDP <=> dGTP. Reaction R01857. No gene is listed for this step.
5) New starting compound: CDP <=> dCDP. dCDP + Thioredoxin disulfide + H2O <=> Thioredoxin + CDP (R02024, EC 1.17.4.1). Catalysed by ribonucleoside-diphosphate reductase alpha chain: nrdA; ribonucleoside-diphosphate reductase beta chain: nrdF.
6) dCDP <=> dCTP. Reaction R02326. No gene is listed for this step.
7) New starting compound: UDP <=> dUDP. dUDP + Thioredoxin disulfide + H2O <=> Thioredoxin + UDP (R02018, EC 1.17.4.1). Catalysed by ribonucleoside-diphosphate reductase alpha chain: nrdA; ribonucleoside-diphosphate reductase beta chain: nrdF.
8) dUDP <=> dUTP. Reaction R02331. No gene is listed for this step.

## Reaction sequence 7 (genes listed for only part of it)
1) UDP <=> dUDP. Reaction R02018 (nrdA, nrdF), as in step 7 of reaction sequence 6.
2) dUDP <=> dUTP. Reaction R02331. No gene is listed for this step.
3) dUTP <=> dUMP. dUTP + H2O <=> dUMP + Diphosphate (R02100, EC 3.6.1.23). Catalysed by dUTP diphosphatase: dut (MGAH_0994).
4) dUMP <=> dTMP. dUMP + 5,10-Methylenetetrahydrofolate <=> Dihydrofolate + dTMP (R02101, EC 2.1.1.45). Catalysed by thymidylate synthase: thyA (MGAH_0699).
5) dTMP <=> dTDP. ATP + dTMP <=> ADP + dTDP (R02094, EC 2.7.4.9). Catalysed by dTMP kinase: tmk (MGAH_0606).
6) dTDP <=> dTTP. Reaction R02093. No gene is listed for this step.

## Reaction sequence 8 (genes listed for only part of it)
1) IMP <=> Xanthosine 5'-phosphate. Reaction R01130. No gene is listed for this step.
2) Xanthosine 5'-phosphate <=> GMP. ATP + Xanthosine 5'-phosphate + Ammonia <=> AMP + Diphosphate + GMP (R01230, EC 6.3.5.2). Catalysed by GMP synthase (glutamine-hydrolysing): MGAH_0650. Alternatively: ATP + Xanthosine 5'-phosphate + L-Glutamine + H2O <=> AMP + Diphosphate + GMP + L-Glutamate (R01231, EC 6.3.5.2). Catalysed by GMP synthase (glutamine-hydrolysing): MGAH_0650.
3) GMP <=> GDP. ATP + GMP <=> ADP + GDP (R00332, EC 2.7.4.8). Catalysed by guanylate kinase: gmk (MGAH_0462).
4) GDP <=> GTP. Reaction R00330. No gene is listed for this step.

## Reaction sequence 9 (genes listed for only part of it)
1) UMP <=> UDP. ATP + UMP <=> ADP + UDP (R00158, EC 2.7.4.22). Catalysed by uridylate kinase: pyrH (MGAH_0783).
2) UDP <=> UTP. Reaction R00156. No gene is listed for this step.
3) UTP <=> CTP. ATP + UTP + Ammonia <=> ADP + Orthophosphate + CTP (R00571, EC 6.3.4.2). Catalysed by CTP synthase: pyrG (MGAH_0953). Alternatively: ATP + UTP + L-Glutamine + H2O <=> ADP + Orthophosphate + CTP + L-Glutamate (R00573, EC 6.3.4.2). Catalysed by CTP synthase: pyrG.
4) CTP <=> CDP. Reaction R00570. No gene is listed for this step.

## Reaction sequence 10 (genes listed for only part of it)
1) Tetrahydrofolate <=> 5,10-Methylenetetrahydrofolate. 5,10-Methylenetetrahydrofolate + Glycine + H2O <=> Tetrahydrofolate + L-Serine (R00945, EC 2.1.2.1). Catalysed by glycine hydroxymethyltransferase: glyA (MGAH_1146).
2) 5,10-Methylenetetrahydrofolate <=> 5,10-Methenyltetrahydrofolate. 5,10-Methylenetetrahydrofolate + NADP+ <=> 5,10-Methenyltetrahydrofolate + NADPH (R01220, EC 1.5.1.5). Catalysed by methylenetetrahydrofolate dehydrogenase (NADP+) / methenyltetrahydrofolate cyclohydrolase: folD (MGAH_0596).
3) 5,10-Methenyltetrahydrofolate <=> 10-Formyltetrahydrofolate. 5,10-Methenyltetrahydrofolate + H2O <=> 10-Formyltetrahydrofolate + H+ (R01655, EC 3.5.4.9). Catalysed by methylenetetrahydrofolate dehydrogenase (NADP+) / methenyltetrahydrofolate cyclohydrolase: folD.
4) 10-Formyltetrahydrofolate <=> Tetrahydrofolate. Reaction R00943. No gene is listed for this step.

## Reaction sequence 11 (genes listed for only part of it)
1) D-Fructose 6-phosphate <=> D-Mannose 6-phosphate. D-Mannose 6-phosphate <=> D-Fructose 6-phosphate (R00772, EC 5.3.1.8). Catalysed by mannose-6-phosphate isomerase: manA (MGAH_0514).
2) D-Mannose 6-phosphate <=> D-Mannose 1-phosphate (R01818, EC 5.4.2.8). Catalysed by phosphomannomutase: cpsG (MGAH_0358).
3) D-Mannose 1-phosphate <=> GDP-mannose. Reaction R00885. No gene is listed for this step.

## Further reactions
* GTP <=> Formamidopyrimidine nucleoside triphosphate. GTP + H2O <=> Formamidopyrimidine nucleoside triphosphate (R00428, EC 3.5.4.16). Catalysed by GTP cyclohydrolase I: MGAH_0009.
* Formamidopyrimidine nucleoside triphosphate <=> 2,5-Diaminopyrimidine nucleoside triphosphate. Formamidopyrimidine nucleoside triphosphate + H2O <=> 2,5-Diaminopyrimidine nucleoside triphosphate + Formate (R05046, EC 3.5.4.16). Catalysed by GTP cyclohydrolase I: MGAH_0009.
* 2,5-Diaminopyrimidine nucleoside triphosphate <=> 2,5-Diamino-6-(5'-triphosphoryl-3',4'-trihydroxy-2'-oxopentyl)-amino-4-oxopyrimidine (R05048, EC 3.5.4.16). Catalysed by GTP cyclohydrolase I: MGAH_0009.
* 2,5-Diamino-6-(5'-triphosphoryl-3',4'-trihydroxy-2'-oxopentyl)-amino-4-oxopyrimidine <=> 7,8-Dihydroneopterin 3'-triphosphate. 7,8-Dihydroneopterin 3'-triphosphate + H2O <=> 2,5-Diamino-6-(5'-triphosphoryl-3',4'-trihydroxy-2'-oxopentyl)-amino-4-oxopyrimidine (R04639, EC 3.5.4.16). Catalysed by GTP cyclohydrolase I: MGAH_0009.
* L-Methionine <=> S-Adenosyl-L-methionine. Orthophosphate + Diphosphate + S-Adenosyl-L-methionine <=> ATP + L-Methionine + H2O (R00177, EC 2.5.1.6). Catalysed by S-adenosylmethionine synthetase: metK (MGAH_0128).
* 5'-Methylthioadenosine <=> 5-Methylthio-D-ribose. 5'-Methylthioadenosine + H2O <=> Adenine + 5-Methylthio-D-ribose (R01401, EC 3.2.2.9). Catalysed by adenosylhomocysteine nucleosidase: mtn (MGAH_0051).
* alpha-D-Glucose 6-phosphate <=> beta-D-Glucose 6-phosphate (R02739, EC 5.3.1.9). Catalysed by glucose-6-phosphate isomerase: pgi.
* L-Glutamate <=> L-Glutamyl-tRNA(Glu). tRNA(Glu) + L-Glutamate + ATP <=> L-Glutamyl-tRNA(Glu) + Diphosphate + AMP (R05578, EC 6.1.1.17, 6.1.1.24). Catalysed by glutamyl-tRNA synthetase: gltX (MGAH_0594).
* Glycine <=> Ammonia. Glycine + Tetrahydrofolate + NAD+ <=> 5,10-Methylenetetrahydrofolate + Ammonia + CO2 + NADH + H+ (R01221, EC 1.4.1.27). Catalysed by dihydrolipoyl dehydrogenase: lpd (MGAH_0161).
* Guanosine <=> alpha-D-Ribose 1-phosphate. Guanosine + Orthophosphate <=> Guanine + alpha-D-Ribose 1-phosphate (R02147, EC 2.4.2.1). Catalysed by purine-nucleoside phosphorylase: deoD (MGAH_0364).
* 5-Amino-6-(5'-phospho-D-ribitylamino)uracil <=> 5-Amino-6-(1-D-ribitylamino)uracil. 5-Amino-6-(5'-phospho-D-ribitylamino)uracil + H2O <=> 5-Amino-6-(1-D-ribitylamino)uracil + Orthophosphate (R07280, EC 3.1.3.104). Catalysed by 5-amino-6-(5-phospho-D-ribitylamino)uracil phosphatase: MGAH_0295.
* Adenylyl-[sulfur-carrier protein] <=> Thiocarboxy-[sulfur-carrier protein]. [Enzyme]-S-sulfanylcysteine + Adenylyl-[sulfur-carrier protein] + Reduced acceptor <=> AMP + Thiocarboxy-[sulfur-carrier protein] + [Enzyme]-cysteine + Acceptor (R07461, EC 2.8.1.4). Catalysed by tRNA uracil 4-sulfurtransferase: thiI (MGAH_0192).
* Nicotinate D-ribonucleotide <=> Deamino-NAD+. ATP + Nicotinate D-ribonucleotide <=> Diphosphate + Deamino-NAD+ (R03005, EC 2.7.7.18). Catalysed by nicotinate-nucleotide adenylyltransferase: nadD (MGAH_0052).
* Enzyme N6-(dihydrolipoyl)lysine <=> Enzyme N6-(lipoyl)lysine. Enzyme N6-(dihydrolipoyl)lysine + NAD+ <=> Enzyme N6-(lipoyl)lysine + NADH + H+ (R07618, EC 1.8.1.4). Catalysed by dihydrolipoyl dehydrogenase: lpd.
* Anthraniloyl-CoA <=> 2-Methylquinolin-4-ol. Anthraniloyl-CoA + 2 Malonyl-CoA <=> 2-Methylquinolin-4-ol + 3 CO2 + 3 CoA (R12049, EC 2.3.1.-). Catalysed by acyl carrier protein: acpP (MGAH_1032).
* D-Glyceraldehyde 3-phosphate <=> 3-Phospho-D-glycerate. D-Glyceraldehyde 3-phosphate + NADP+ + H2O <=> 3-Phospho-D-glycerate + NADPH + H+ (R01058, EC 1.2.1.9). Catalysed by glyceraldehyde-3-phosphate dehydrogenase (NADP+): putA (MGAH_0860).
* Inosine <=> Hypoxanthine. Inosine + Orthophosphate <=> Hypoxanthine + alpha-D-Ribose 1-phosphate (R01863, EC 2.4.2.1). Catalysed by purine-nucleoside phosphorylase: deoD.
* Thiamin monophosphate <=> Thiamine. Thiamin monophosphate + H2O <=> Thiamine + Orthophosphate (R02135, EC 3.1.3.100). Catalysed by ribosome biogenesis GTPase / thiamine phosphate phosphatase: rsgA (MGAH_0458).
* 2-trans,6-trans-Farnesal <=> Farnesoic acid. 2-trans,6-trans-Farnesal + NAD+ + H2O <=> Farnesoic acid + NADH + H+ (R08146, EC 1.2.1.3). Catalysed by aldehyde dehydrogenase (NAD+): MGAH_0590.
* S-Adenosyl-L-homocysteine <=> S-Ribosyl-L-homocysteine. S-Adenosyl-L-homocysteine + H2O <=> S-Ribosyl-L-homocysteine + Adenine (R00194, EC 3.2.2.9). Catalysed by adenosylhomocysteine nucleosidase: mtn.
* Dephospho-CoA <=> CoA. ATP + Dephospho-CoA <=> ADP + CoA (R00130, EC 2.7.1.24). Catalysed by dephospho-CoA kinase: coaE (MGAH_1054n).
* 3-Aminopropanal <=> beta-Alanine. 3-Aminopropanal + NAD+ + H2O <=> beta-Alanine + NADH + H+ (R00904, EC 1.2.1.3). Catalysed by aldehyde dehydrogenase (NAD+): MGAH_0590.
* AMP <=> ADP. ATP + AMP <=> 2 ADP (R00127, EC 2.7.4.3). Catalysed by adenylate kinase: adk (MGAH_0743).
* N4-Acetylaminobutanal <=> 4-Acetamidobutanoate. N4-Acetylaminobutanal + NAD+ + H2O <=> 4-Acetamidobutanoate + NADH + H+ (R05050, EC 1.2.1.3). Catalysed by aldehyde dehydrogenase (NAD+): MGAH_0590.
* Dihydrolipoylprotein <=> Lipoylprotein. Dihydrolipoylprotein + NAD+ <=> Lipoylprotein + NADH + H+ (R03815, EC 1.8.1.4). Catalysed by dihydrolipoyl dehydrogenase: lpd.
* 1-Acyl-sn-glycerol 3-phosphate <=> Phosphatidate. Phosphatidate + CoA <=> 1-Acyl-sn-glycerol 3-phosphate + Acyl-CoA (R02241, EC 2.3.1.51). Catalysed by 1-acyl-sn-glycerol-3-phosphate acyltransferase: plsC (MGAH_0039).
* 2,5-Dioxopentanoate <=> 2-Oxoglutarate. 2,5-Dioxopentanoate + NADP+ + H2O <=> 2-Oxoglutarate + NADPH + H+ (R00264, EC 1.2.1.3). Catalysed by aldehyde dehydrogenase (NAD+): MGAH_0590.
* Phosphatidate <=> CDP-diacylglycerol. CTP + Phosphatidate <=> Diphosphate + CDP-diacylglycerol (R01799, EC 2.7.7.41). Catalysed by phosphatidate cytidylyltransferase: cdsA (MGAH_0785).
* D-Ribose 5-phosphate <=> 5-Phospho-alpha-D-ribose 1-diphosphate. ATP + D-Ribose 5-phosphate <=> AMP + 5-Phospho-alpha-D-ribose 1-diphosphate (R01049, EC 2.7.6.1). Catalysed by ribose-phosphate pyrophosphokinase: prsA (MGAH_0348).
* 2-Oxoadipate <=> Glutaryl-CoA. 2-Oxoadipate + CoA + NAD+ <=> Glutaryl-CoA + CO2 + NADH + H+ (R01933, EC 1.2.1.-). Catalysed by dihydrolipoyl dehydrogenase: lpd.
* Octanoic acid <=> [Lipoyl-carrier protein E2]-N6-octanoyl-L-lysine. ATP + Octanoic acid + Lipoyl-carrier protein E2 <=> [Lipoyl-carrier protein E2]-N6-octanoyl-L-lysine + AMP + Diphosphate (R12429, EC 6.3.1.20). Catalysed by lipoate---protein ligase: lplA (MGAH_0158).
* CoA <=> Acyl-carrier protein. CoA + Apo-[acyl-carrier protein] <=> Adenosine 3',5'-bisphosphate + Acyl-carrier protein (R01625, EC 2.7.8.7). Catalysed by holo-[acyl-carrier protein] synthase: acpS (MGAH_0041).
* Propanoyl-CoA <=> Propanoyl phosphate. Propanoyl-CoA + Orthophosphate <=> Propanoyl phosphate + CoA (R00921, EC 2.3.1.8). Catalysed by phosphate acetyltransferase: pta.
* Acetaldehyde <=> Acetate. Acetaldehyde + NAD+ + H2O <=> Acetate + NADH + H+ (R00710, EC 1.2.1.3). Catalysed by aldehyde dehydrogenase (NAD+): MGAH_0590.
* Pyruvate <=> Acetyl-CoA. Pyruvate + CoA + NAD+ <=> Acetyl-CoA + CO2 + NADH + H+ (R00209, EC 1.2.1.104). Catalysed by pyruvate dehydrogenase E1 component subunit alpha: acoA (MGAH_0165); pyruvate dehydrogenase E1 component subunit beta: acoB (MGAH_0164); dihydrolipoyl dehydrogenase: lpd; pyruvate dehydrogenase E2 component (dihydrolipoyllysine-residue acetyltransferase): aceF (MGAH_0162).
* Pyruvate <=> (S)-Lactate. (S)-Lactate + NAD+ <=> Pyruvate + NADH + H+ (R00703, EC 1.1.1.27). Catalysed by L-lactate dehydrogenase: ldh (MGAH_0746).
* Phosphoenolpyruvate <=> Pyruvate. Nucleoside triphosphate + Pyruvate <=> NDP + Phosphoenolpyruvate (R02320, EC 2.7.1.40). Catalysed by pyruvate kinase: pykF.

This pathway is Metabolic pathways - Mycoplasmoides gallisepticum R(high).
KEGG pathway mgh01100
Class: Pathway map
